One subsystem of bin_41 (hariszaf/microbetag), a genome-scale metabolic model of an organism or community that the file does not name: 25 reactions and 43 genes.
The model file names no subsystems; reactions are grouped by the subsystem or pathway that their identifiers have in BiGG, VMH, KEGG or MetaCyc, so a group may be only a fragment of its pathway.

1. Alcohol dehydrogenase (ethanol, NADP), EC 1.1.1.1, 1.1.1.184, 1.1.1.2, 1.1.1.21, 1.1.1.71
   Ethanol + NADP+ ⇌ Acetaldehyde + H+ + NADPH  (cytosol)
   Genes: bin_41_peg_1988 or bin_41_peg_6471

2. Enolase, EC 4.2.1.11
   D-Glycerate 2-phosphate ⇌ H2O + Phosphoenolpyruvate  (cytosol)
   Genes: bin_41_peg_4119

3. Pyruvate kinase, EC 2.7.1.40
   ADP + H+ + Phosphoenolpyruvate → ATP + Pyruvate  (cytosol)
   Genes: bin_41_peg_594

4. L-lactate dehydrogenase, EC 1.1.1.27
   L-Lactate + NAD+ ⇌ H+ + NADH + Pyruvate  (cytosol)
   Genes: bin_41_peg_3095

5. Pyruvate dehydrogenase, EC 1.2.1.51, 1.2.4.1, 1.8.1.4, 2.3.1.12
   CoA + NAD+ + Pyruvate → Acetyl-CoA + CO2 + NADH  (cytosol)
   Genes: bin_41_peg_4016 or bin_41_peg_605 or bin_41_peg_6460 or bin_41_peg_766 or (bin_41_peg_605 and bin_41_peg_6460) or (bin_41_peg_6460 and bin_41_peg_769) or (bin_41_peg_2586 and bin_41_peg_2587 and bin_41_peg_2588) or (bin_41_peg_768 and bin_41_peg_769 and bin_41_peg_770)

6. Pyruvate-ferredoxin oxidoreductase, EC 1.2.7.1, 1.2.7.11
   CoA + 2 Oxidized ferredoxin + Pyruvate → Acetyl-CoA + CO2 + 2 Reduced ferredoxin + H+  (cytosol)
   Genes: bin_41_peg_7994

7. Phosphoenolpyruvate synthase, EC 2.7.9.2
   ATP + H2O + Pyruvate → AMP + 2 H+ + Phosphoenolpyruvate + Phosphate  (cytosol)
   Genes: bin_41_peg_1403 or bin_41_peg_5806 or bin_41_peg_6534

8. Glucose-1-phosphatase, EC 3.1.3.10
   D-Glucose 1-phosphate + H2O → D-Glucose + Phosphate  (cytosol)
   Genes: bin_41_peg_643

9. Hexokinase (D-glucose:ATP), EC 2.7.1.1, 2.7.1.2
   ATP + D-Glucose → ADP + D-Glucose 6-phosphate + H+  (cytosol)
   Genes: bin_41_peg_5307 or bin_41_peg_5400 or bin_41_peg_7575

10. Glucose-6-phosphate isomerase, EC 5.3.1.9
   D-Glucose 6-phosphate ⇌ D-Fructose 6-phosphate  (cytosol)
   Genes: bin_41_peg_1884

11. Glucose 6 phosphate isomerase, EC 5.3.1.9
   Beta D glucose 6 phosphate ⇌ D-Fructose 6-phosphate  (cytosol)
   Genes: bin_41_peg_1884

12. Phosphofructokinase, EC 2.7.1.11
   ATP + D-Fructose 6-phosphate → ADP + D-Fructose 1,6-bisphosphate + H+  (cytosol)
   Genes: bin_41_peg_2038 or bin_41_peg_4988 or bin_41_peg_6905 or bin_41_peg_7268

13. Fructose-bisphosphatase, EC 3.1.3.11
   D-Fructose 1,6-bisphosphate + H2O → D-Fructose 6-phosphate + Phosphate  (cytosol)
   Genes: bin_41_peg_4654 or bin_41_peg_643

14. Glucose-6-phosphateisomerase,glycosome
   Alpha-D-glucose 6 phosphate ⇌ D-Fructose 6-phosphate  (cytosol)
   Genes: bin_41_peg_1884

15. Glycine-cleavage complex, EC 1.8.1.4
   Dihydrolipolprotein H2S2X + NAD+ → H+ + Lipoylprotein S2X + NADH  (cytosol)
   Genes: bin_41_peg_6460 or (bin_41_peg_2597 and bin_41_peg_2599)

16. Glucose-1-phosphate adenylyltransferase, EC 2.7.7.27
   ATP + D-Glucose 1-phosphate + H+ → ADPglucose + Diphosphate  (cytosol)
   Genes: bin_41_peg_2722 or bin_41_peg_6814

17. Glucokinase/hexokinase (glc-A)
   ATP + Alpha D-glucose → ADP + Alpha-D-glucose 6 phosphate + H+  (cytosol)

18. Phosphoenolpyruvate carboxykinase (GTP), EC 4.1.1.32
   GTP + Oxaloacetate → CO2 + GDP + Phosphoenolpyruvate  (cytosol)
   Genes: bin_41_peg_4149 or bin_41_peg_4319

19. Phosphoglycerate mutase, EC 5.4.2.1, 5.4.2.11, 5.4.2.12
   D-Glycerate 2-phosphate ⇌ 3-Phospho-D-glycerate  (cytosol)
   Genes: bin_41_peg_3565 or bin_41_peg_5124

20. Phosphoglycerate kinase, EC 2.7.2.3
   3-Phospho-D-glycerate + ATP ⇌ 3-Phospho-D-glyceroyl phosphate + ADP  (cytosol)
   Genes: bin_41_peg_6313

21. Glyceraldehyde-3-phosphate dehydrogenase, EC 1.2.1.12, 1.2.1.59
   Glyceraldehyde 3-phosphate + NAD+ + Phosphate ⇌ 3-Phospho-D-glyceroyl phosphate + H+ + NADH  (cytosol)
   Genes: bin_41_peg_317 or bin_41_peg_4986 or bin_41_peg_6537

22. Glyceraldehyde-3-phosphate dehydrogenase (NAD(P)+) (phosphorylating), EC 1.2.1.13, 1.2.1.59
   3-Phospho-D-glyceroyl phosphate + H+ + NADPH → Glyceraldehyde 3-phosphate + NADP+ + Phosphate  (cytosol)
   Genes: bin_41_peg_317 or bin_41_peg_4986 or bin_41_peg_6537

23. Triose-phosphate isomerase, EC 5.3.1.1
   Dihydroxyacetone phosphate ⇌ Glyceraldehyde 3-phosphate  (cytosol)
   Genes: bin_41_peg_1796 or bin_41_peg_6313

24. 1,4-alpha-glucan branching enzyme (glycogen -> bglycogen), EC 2.4.1.18
   Glycogen C6H10O5 → Branching glycogen  (cytosol)
   Genes: bin_41_peg_262

25. Glycogen debranching enzyme (bglycogen -> glycogen), EC 2.4.1.18
   Branching glycogen → Glycogen C6H10O5  (cytosol)

Subsystem: Glycolysis / Gluconeogenesis